C3M10 (sirno/niche_expansion_data): Butanoate metabolism
Organism: an organism or community that the file does not name
6 reactions and 4 genes.
The model file names no subsystems; reactions are grouped by the subsystem or pathway that their identifiers have in BiGG, VMH, KEGG or MetaCyc, so a group may be only a fragment of its pathway.

1. R R  butanediol dehydrogenase (BTDD_RR), EC 1.1.1.4
   NAD+ + R R 2 3 Butanediol <=> H+ + NADH + R Acetoin  (cytosol)
   Genes: SEED_fig_6666666_304727_peg_1566

2. Acetoin dehydrogenase (ACTD), EC 1.1.1.303
   NAD+ + R Acetoin => H+ + NADH + Diacetyl  (cytosol)
   Genes: SEED_fig_6666666_304727_peg_490

3. Acetoin dehydrogenase (ACTDa)
   NADP+ + R Acetoin => H+ + NADPH + Diacetyl  (cytosol)
   Genes: SEED_fig_6666666_304727_peg_490

4. Butyrate kinase (BUTKr), EC 2.7.2.7
   ATP + Butyrate (n-C4:0) => ADP + Butanoyl phosphate  (cytosol)

5. Phosphate butyryltransferase (PBUTT), EC 2.3.1.19
   Butanoyl-CoA + Phosphate <=> CoA + Butanoyl phosphate  (cytosol)
   Genes: SEED_fig_6666666_304727_peg_270

6. HCO3 equilibration reaction (HCO3E), EC 4.2.1.1
   CO2 + H2O <=> H+ + Bicarbonate  (cytosol)
   Genes: SEED_fig_6666666_304727_peg_3214 (can also be spontaneous)